ec042 (PaulineGHG/aucomana): tetrahydrofolate biosynthesis
Organism: an organism or community that the file does not name
3 reactions and 5 genes.

- a 7,8-dihydrofolate + NADPH + H+ => a tetrahydrofolate + NADP+ in the cytosol. dihydrofolate reductase, encoded by (EC042_1774) or (EC042_0050).
- (7,8-dihydropterin-6-yl)methyl diphosphate + 4-aminobenzoate => 7,8-dihydropteroate + diphosphate in the cytosol. dihydropteroate synthase type-1, encoded by EC042_3468 and EC042_4095.
- L-glutamate + ATP + 7,8-dihydropteroate => H+ + 7,8-dihydrofolate monoglutamate + phosphate + ADP in the cytosol. bifunctional FolC protein [includes: folylpolyglutamate synthase; dihydrofolate synthase], encoded by EC042_2556.